Cardiolipin Biosynthesis CL(14:0/16:1(11Z)/16:1(9Z)/22:0) (SMP0008227, PW009085)

Organism: Saccharomyces cerevisiae
Category: Metabolite Pathway / Metabolic

Description:
The biosynthesis of cardiolipin (CL) begins in the endoplasmic reticulum. Glycerone phosphate interacts with an NADPH resulting in the release of NADP and glycerol 3-phosphate. Glycerol 3-phosphate reacts with glycerol-3-phosphate O-acyltransferase resulting in the release of 1-acyl-sn-glycerol 3-phosphate (lysophosphatidic acid or LysoPA). The resulting compound reacts with an acyl-CoA via lysophosphatidate acyltransferase, resulting in the release of a phosphatidic acid (PA or 1,2-diacyl-sn-glycerol 3-phosphate). Phosphatidic acid is transported to the mitochondrial outer membrane. Once in, it gets transported into the mitochondrial inner membrane. The phosphatidic acid reacts with cytidine triphosphate through a phosphatidate cytidyltransferase resulting in the release of a CDP-diacylglycerol (CDP-DG). The resulting compound reacts with a glycerol 3-phosphate through a CDP-diacylglycerol-glycerol-3-phosphate 3-phosphatidyltransferase resulting in the release of cytidine monophosphate and phosphatidylglycerophosphate (PGP). PGP reacts with phosphatidylglycerophosphatase GEP4 resulting in the release of phosphatidylglycerol (PG). PG reacts with a CDP-DG through a cardiolipin synthase resulting in the release of CL and cytidine monophosphate. Cardiolipin remodelling begins with the removal of an acyl chain to form 1-monolysocardiolipin (1-MLCL) via the lipase Cld1p. This is followed by the enzyme Taz1p transferring an acyl chain from a phospholipid (e.g. phosphatidylcholine) to reform cardiolipin.

Reactions and transport:
1. Hydrogen Ion + Glycerone phosphate + NADPH => NADP + Glycerol 3-phosphate
2. (2E)-Hexadecenoyl-CoA + Glycerol 3-phosphate => Coenzyme A + 1-palmitoylglycerol 3-phosphate; catalysed by Glycerol-3-phosphate O-acyltransferase (GPT2, SCT1)
3. Palmityl-CoA + 1-palmitoylglycerol 3-phosphate => Coenzyme A + PA(14:0/16:1(11Z)); catalysed by oleoyl-CoA: lysophosphatidate acyltransferase (LOA1, ALE1, TGL4, SLC1, TGL5)
4. Transport: PA(14:0/16:1(11Z)) [Mitochondrial Outer Membrane] => PA(14:0/16:1(11Z)) [Inner Membrane]; transporter: Ups1/Mdm35p heterodimer (UPS1, MDM35)
5. Transport: PA(14:0/16:1(11Z)) [Endoplasmic Reticulum] => PA(14:0/16:1(11Z)) [Mitochondrial Outer Membrane]; transporter: ERMES COMPLEX (MMM1, MDM12, MDM10, MDM34)
6. PA(14:0/16:1(11Z)) + Cytidine triphosphate + Hydrogen Ion => CDP-DG(14:0/16:1(11Z)) + Pyrophosphate; catalysed by Phosphatidate cytidylyltransferase (CDS1, TAM41); EC 2.7.7.41
7. CDP-DG(14:0/16:1(11Z)) + Glycerol 3-phosphate => Cytidine monophosphate + Hydrogen Ion + PGP(14:0/16:1(11Z)); catalysed by CDP-diacylglycerol--glycerol-3-phosphate 3-phosphatidyltransferase (PGS1); EC 2.7.8.5
8. Water + PGP(14:0/16:1(11Z)) => PG(14:0/16:1(11Z)) + Phosphate; catalysed by Phosphatidylglycerophosphatase GEP4, mitochondrial (GEP4); EC 3.1.3.27
9. PG(14:0/16:1(11Z)) + CDP-DG(16:1(9Z)/22:0) => Cytidine monophosphate + CL(14:0/16:1(11Z)/16:1(9Z)/22:0) + Hydrogen Ion; catalysed by Cardiolipin synthase (CMP-forming) (CRD1); EC 2.7.8.41
10. CL(14:0/16:1(11Z)/16:1(9Z)/22:0) => CL(14:0/16:1(11Z)/16:1(9Z)/22:0) (the change is not specified)
11. CL(14:0/16:1(11Z)/16:1(9Z)/22:0) => 1-MLCL(0:0/16:0/16:0/16:0); catalysed by lipase Cldp1 (CENPK1137D_3078)
12. 1-MLCL(0:0/16:0/16:0/16:0) => 2-MLCL(16:0/16:0/16:0/0:0)
13. 2-MLCL(16:0/16:0/16:0/0:0) => 2-MLCL(16:0/16:0/16:0/0:0) (the change is not specified)
14. 2-MLCL(16:0/16:0/16:0/0:0) => CL(14:0/16:1(11Z)/16:1(9Z)/22:0); catalysed by transacylase Taz1p (CENPK1137D_1833)

Proteins:
Glycerol-3-phosphate O-acyltransferase 2 (GPT2, P36148); Glycerol-3-phosphate O-acyltransferase 1 (SCT1, P32784); acyl-CoA:lyso-phospholipid acyltransferase (ALE1, Q08548); Probable 1-acyl-sn-glycerol-3-phosphate acyltransferase (SLC1, P33333); Lipase 4 (TGL4, P36165); Lysophosphatidic acid:oleoyl-CoA acyltransferase 1 (LOA1, Q06508); Lipase 5 (TGL5, Q12043); CDP-diacylglycerol--glycerol-3-phosphate 3-phosphatidyltransferase (PGS1, P25578); Phosphatidate cytidylyltransferase, mitochondrial (TAM41, P53230); Phosphatidylglycerophosphatase GEP4, mitochondrial (GEP4, P38812); Protein UPS1, mitochondrial (UPS1, Q05776); Mitochondrial distribution and morphology protein 34 (MDM34, P53083); Phosphatidate cytidylyltransferase (CDS1, P38221); Mitochondrial distribution and morphology protein 35 (MDM35, O60200); Maintenance of mitochondrial morphology protein 1 (MMM1, P41800); Mitochondrial distribution and morphology protein 10 (MDM10, P18409); Mitochondrial distribution and morphology protein 12 (MDM12, Q92328); Cardiolipin synthase (CMP-forming) (CRD1, Q07560); lipase Cldp1 (CENPK1137D_3078, N1P9W4); transacylase Taz1p (CENPK1137D_1833, N1NWI7)

Metabolites:
(2E)-Hexadecenoyl-CoA; 1-MLCL(0:0/16:0/16:0/16:0); 1-palmitoylglycerol 3-phosphate; 2-MLCL(16:0/16:0/16:0/0:0); CDP-DG(14:0/16:1(11Z)); CDP-DG(16:1(9Z)/22:0); CL(14:0/16:1(11Z)/16:1(9Z)/22:0); Coenzyme A; Cytidine monophosphate; Cytidine triphosphate; Glycerol 3-phosphate; Glycerone phosphate; Hydrogen Ion; NADP; NADPH; PA(14:0/16:1(11Z)); PG(14:0/16:1(11Z)); PGP(14:0/16:1(11Z)); Palmityl-CoA; Phosphate; Pyrophosphate; Water

References:
PMID 8196651, PMID 7961476, PMID 15210723, PMID 7476212, PMID 8789261, PMID 9169874, PMID 11544256, PMID 8196765, PMID 24374639, PMID 7608137, PMID 1332308, PMID 8972579, PMID 8203164